Glycine and Serine Metabolism in an organism or community that the file does not name
Subsystem of SRR9206143.asm1 (Gibbons-Lab/2021_microbiome_course_data), a genome-scale metabolic model of an organism or community that the file does not name. It holds 15 reactions and 21 genes.
The model file names no subsystems; reactions are grouped by the subsystem or pathway that their identifiers have in BiGG, VMH, KEGG or MetaCyc, so a group may be only a fragment of its pathway.

1. (S)-alpha-hydroxyglutarate dehydrogenase, EC 1.1.1.272, 1.1.1.399
   (S)-2-Hydroxyglutarate + Nicotinamide adenine dinucleotide <-> 2-Oxoglutarate + H+ + Nicotinamide adenine dinucleotide - reduced  (cytosol)
   Genes: k141_76_70
   MetaNetX MNXR95630

2. D-serine dehydrogenase
   Nicotinamide adenine dinucleotide phosphate + D-Serine <-> 2-Aminomalonate semialdehyde + H+ + Nicotinamide adenine dinucleotide phosphate - reduced  (cytosol)
   Genes: k141_110_76
   Rhea 30107, 30108; MetaNetX MNXR97797

3. L-serine dehydrogenase, EC 1.1.1.276
   Nicotinamide adenine dinucleotide phosphate + L-Serine <-> 2-Aminomalonate semialdehyde + H+ + Nicotinamide adenine dinucleotide phosphate - reduced  (cytosol)
   Genes: k141_110_76
   Rhea 21596, 21597; KEGG R06126; MetaNetX MNXR101242

4. Glycerate kinase, EC 2.7.1.165, 2.7.1.31
   ATP + (R)-Glycerate -> D-Glycerate 2-phosphate + ADP + H+  (cytosol)
   Genes: k141_53_57
   Rhea 27377, 27378; KEGG R08572; MetaNetX MNXR100329

5. Homoserine dehydrogenase  NADH   irreversible, EC 1.1.1.3
   L-Aspartate 4-semialdehyde + H+ + Nicotinamide adenine dinucleotide - reduced -> L-Homoserine + Nicotinamide adenine dinucleotide  (cytosol)
   Genes: k141_117_42
   Rhea 15757, 15758; KEGG R01773; MetaNetX MNXR100735

6. Phosphoglycerate dehydrogenase, EC 1.1.1.95
   3-Phospho-D-glycerate + Nicotinamide adenine dinucleotide -> 3-Phosphohydroxypyruvate + H+ + Nicotinamide adenine dinucleotide - reduced  (cytosol)
   Genes: k141_119_30 or k141_141_70 or k141_70_105 or k141_76_70 or (k141_141_70 and k141_76_70)
   Rhea 12641, 12642; KEGG R01513; MetaNetX MNXR102527

7. Phosphoserine transaminase, EC 2.6.1.52
   3-Phosphohydroxypyruvate + L-Glutamate -> 2-Oxoglutarate + O-Phospho-L-serine  (cytosol)
   Genes: k141_67_44 or k141_70_106
   Rhea 14329, 14330; KEGG R04173; MetaNetX MNXR103225

8. Phosphoserine phosphatase (L-serine), EC 3.1.3.3
   H2O + O-Phospho-L-serine -> Phosphate + L-Serine  (cytosol)
   Genes: k141_108_44 or (k141_108_44 and k141_51_30)
   Rhea 21208, 21209; KEGG R00582; MetaNetX MNXR103260

9. Glycine hydroxymethyltransferase, reversible, EC 2.1.2.1
   L-Serine + 5,6,7,8-Tetrahydrofolate <-> Glycine + H2O + 5,10-Methylenetetrahydrofolate  (cytosol)
   Genes: k141_52_201
   Rhea 15481, 15482; KEGG R00945; MetaNetX MNXR100142

10. Glycine C-acetyltransferase, EC 2.3.1.29, 2.3.1.37
   Acetyl-CoA + Glycine <-> L-2-Amino-3-oxobutanoate + Coenzyme A  (cytosol)
   Genes: k141_73_15
   Rhea 20736, 20737; KEGG R00371; MetaNetX MNXR100313

11. L-serine deaminase, EC 4.3.1.15, 4.3.1.17, 4.3.1.19
   L-Serine -> Ammonium + Pyruvate  (cytosol)
   Genes: k141_128_20 or k141_22_119
   Rhea 19169, 19170; KEGG R00220, R00223; MetaNetX MNXR104339

12. Phospho-L-serine phosphatase (periplasmic), EC 3.1.3.3
   H2O + O-Phospho-L-serine -> Phosphate + L-Serine  (periplasm)
   Genes: k141_58_12
   Rhea 21208, 21209; KEGG R00582; MetaNetX MNXR103260

13. Sarcosine oxidase, EC 1.5.3.1
   H2O + O2 + Sarcosine -> Formaldehyde + Glycine + Hydrogen peroxide  (cytosol)
   Genes: k141_59_43
   Rhea 13313, 13314; KEGG R00610; MetaNetX MNXR104272

14. D-serine deaminase, EC 4.3.1.18
   D-Serine -> Ammonium + Pyruvate  (cytosol)
   Genes: k141_22_119
   Rhea 13977, 13978; KEGG R00221; MetaNetX MNXR104338

15. L-threonine dehydrogenase, EC 1.1.1.103
   Nicotinamide adenine dinucleotide + L-Threonine -> L-2-Amino-3-oxobutanoate + H+ + Nicotinamide adenine dinucleotide - reduced  (cytosol)
   Genes: k141_18_124 or k141_59_47 or k141_73_14 or k141_76_13
   Rhea 13161, 13162; KEGG R01465; MetaNetX MNXR103402

Genes: k141_76_70, k141_110_76, k141_52_201, k141_73_15, k141_53_57, k141_117_42, k141_119_30, k141_141_70, k141_70_105, k141_67_44, k141_70_106, k141_108_44, k141_51_30, k141_58_12, k141_59_43, k141_22_119, k141_128_20, k141_18_124, k141_59_47, k141_73_14, k141_76_13